GCA_029023865.1 (dienerlab/2026_strain_course): palmitate biosynthesis I (type I fatty acid synthase)
Organism: an organism or community that the file does not name
40 reactions and 14 genes.

1. Butyryl-[acyl-carrier protein]:malonyl-CoA C-acyltransferase(decarboxylating, oxoacyl- and enoyl-reducing) (rxn05322_c0), EC 2.3.1.85, 2.3.1.86
   H+ + NADH + But-2-enoyl-[acyl-carrier protein] -> NAD + Butyryl-ACP  (cytosol)
   Genes: CP118969_1_1143 or CP118969_1_1276 or CP118969_1_1947
   KEGG R04429; MetaNetX MNXR108883

2. butyryl-[acyl-carrier protein]:malonyl-[acyl-carrier-protein] C-acyltransferase (decarboxylating) (rxn05346_c0), EC 2.3.1.180
   H+ + Butyryl-ACP + Malonyl-acyl-carrierprotein- -> CO2 + 3-Oxohexanoyl-[acp] + ACP  (cytosol)
   Genes: CP118969_1_1143 or CP118969_1_1276 or CP118969_1_1733 or CP118969_1_1752 or CP118969_1_1753 or CP118969_1_1756
   KEGG R04952; MetaNetX MNXR109245

3. (3R)-3-Hydroxyhexanoyl-[acyl-carrier-protein]:NADP+ oxidoreductase (rxn05337_c0), EC 2.3.1.85, 2.3.1.86
   NADP + D-3-Hydroxyhexanoyl-[acp] <-> H+ + NADPH + 3-Oxohexanoyl-[acp]  (cytosol)
   Genes: CP118969_1_1143 or CP118969_1_1276 or CP118969_1_1753
   KEGG R04953; MetaNetX MNXR94952

4. acetyl-CoA:[acyl-carrier-protein] S-acetyltransferase (rxn05349_c0), EC 2.3.1.180
   Acetyl-CoA + ACP <-> CoA + Acetyl-ACP  (cytosol)
   Genes: CP118969_1_1143 or CP118969_1_1276 or CP118969_1_1733 or CP118969_1_1753 or CP118969_1_1756
   KEGG R01624; MetaNetX MNXR95376

5. Acyl-[acyl-carrier-protein]:malonyl-[acyl-carrier-protein] C-acyltransferase (decarboxylating) (rxn05347_c0), EC 2.3.1.180
   H+ + Malonyl-acyl-carrierprotein- + Acetyl-ACP -> CO2 + Acetoacetyl-ACP + ACP  (cytosol)
   Genes: CP118969_1_1143 or CP118969_1_1276 or CP118969_1_1733 or CP118969_1_1752 or CP118969_1_1753 or CP118969_1_1756
   KEGG R04355; MetaNetX MNXR100912

6. (3R)-3-Hydroxybutanoyl-[acyl-carrier protein]:NADP+ oxidoreductase (rxn05339_c0), EC 2.3.1.85, 2.3.1.86
   NADP + (R)-3-Hydroxybutanoyl-[acyl-carrier protein] <-> H+ + NADPH + Acetoacetyl-ACP  (cytosol)
   Genes: CP118969_1_1143 or CP118969_1_1276 or CP118969_1_1753
   KEGG R04533; MetaNetX MNXR94951

7. Malonyl-CoA:[acyl-carrier-protein] S-malonyltransferase (rxn05465_c0), EC 2.3.1.85, 2.3.1.86
   Malonyl-CoA + ACP -> CoA + Malonyl-acyl-carrierprotein-  (cytosol)
   Genes: CP118969_1_1143 or CP118969_1_1276 or CP118969_1_1733 or CP118969_1_1753 or CP118969_1_1754
   KEGG R01626; MetaNetX MNXR101421

8. Octanoyl-[acyl-carrier protein]:malonyl-[acyl-carrier-protein] C-acyltransferase (decarboxylating) (rxn05343_c0), EC 2.3.1.180
   H+ + Octanoyl-ACP + Malonyl-acyl-carrierprotein- -> CO2 + 3-oxodecanoyl-acp + ACP  (cytosol)
   Genes: CP118969_1_1143 or CP118969_1_1276 or CP118969_1_1733 or CP118969_1_1752 or CP118969_1_1753 or CP118969_1_1756
   KEGG R04960; MetaNetX MNXR109251

9. (3R)-3-Hydroxydecanoyl-[acyl-carrier-protein]:NADP+ oxidoreductase (rxn05338_c0), EC 2.3.1.85, 2.3.1.86
   H+ + NADPH + 3-oxodecanoyl-acp -> NADP + (R)-3-Hydroxydecanoyl-[acyl-carrier protein]  (cytosol)
   Genes: CP118969_1_1143 or CP118969_1_1276 or CP118969_1_1753
   KEGG R04534; MetaNetX MNXR94941

10. (3R)-3-Hydroxybutanoyl-[acyl-carrier-protein] hydro-lyase (rxn05333_c0), EC 2.3.1.85, 2.3.1.86
   (R)-3-Hydroxydecanoyl-[acyl-carrier protein] <-> H2O + (2E)-Decenoyl-[acp]  (cytosol)
   Genes: CP118969_1_1143 or CP118969_1_1276 or CP118969_1_1733 or CP118969_1_1750 or CP118969_1_1753 or CP118969_1_1948
   KEGG R04535; MetaNetX MNXR94876

11. Decanoyl-[acyl-carrier protein]:malonyl-CoA C-acyltransferase(decarboxylating, oxoacyl- and enoyl-reducing) (rxn05327_c0), EC 2.3.1.85, 2.3.1.86
   H+ + NADH + (2E)-Decenoyl-[acp] -> NAD + Decanoyl-ACP  (cytosol)
   Genes: CP118969_1_1143 or CP118969_1_1276 or CP118969_1_1947
   KEGG R04961; MetaNetX MNXR109252

12. Decanoyl-[acyl-carrier protein]:malonyl-[acyl-carrier-protein] C-acyltransferase (decarboxylating) (rxn05348_c0), EC 2.3.1.180
   H+ + Decanoyl-ACP + Malonyl-acyl-carrierprotein- -> CO2 + 3-oxododecanoyl-acp + ACP  (cytosol)
   Genes: CP118969_1_1143 or CP118969_1_1276 or CP118969_1_1733 or CP118969_1_1752 or CP118969_1_1753 or CP118969_1_1756
   KEGG R04963; MetaNetX MNXR109254

13. (3R)-3-Hydroxydodecanoyl-[acyl-carrier-protein]:NADP+ oxidoreductase (rxn05340_c0), EC 2.3.1.85, 2.3.1.86
   NADP + D-3-Hydroxydodecanoyl-[acp] <-> H+ + NADPH + 3-oxododecanoyl-acp  (cytosol)
   Genes: CP118969_1_1143 or CP118969_1_1276 or CP118969_1_1753
   KEGG R04964; MetaNetX MNXR94942

14. fatty-acyl-ACP hydrolase (rxn08433_c0), EC 3.1.2.14
   H2O + Decanoyl-ACP -> H+ + ACP + Decanoate  (cytosol)
   KEGG R08158; MetaNetX MNXR111735

15. Decanoyl-[acyl-carrier protein]:malonyl-CoA C-acyltransferase(decarboxylating, oxoacyl- and enoyl-reducing and thioester-hydrolysing) (rxn05356_c0), EC 2.3.1.85, 2.3.1.86
   H+ + NADPH + (2E)-Decenoyl-[acp] -> NADP + Decanoyl-ACP  (cytosol)
   Genes: CP118969_1_1143 or CP118969_1_1276 or CP118969_1_1947
   KEGG R04962; MetaNetX MNXR109253

16. Tetradecanoyl-[acyl-carrier protein]:malonyl-[acyl-carrier-protein] C-acyltransferase (decarboxylating) (rxn05344_c0), EC 2.3.1.180
   H+ + Myristoyl-ACP + Malonyl-acyl-carrierprotein- -> CO2 + 3-oxohexadecanoyl-acp + ACP  (cytosol)
   Genes: CP118969_1_1143 or CP118969_1_1276 or CP118969_1_1733 or CP118969_1_1752 or CP118969_1_1753 or CP118969_1_1756
   KEGG R04968; MetaNetX MNXR109257

17. (3R)-3-Hydroxypalmitoyl-[acyl-carrier-protein]:NADP+ oxidoreductase (rxn05336_c0), EC 2.3.1.85, 2.3.1.86
   NADP + R-3-hydroxypalmitoyl-acyl-carrierprotein- <-> H+ + NADPH + 3-oxohexadecanoyl-acp  (cytosol)
   Genes: CP118969_1_1143 or CP118969_1_1276 or CP118969_1_1753
   KEGG R04543; MetaNetX MNXR94946

18. dodecanoyl-[acyl-carrier-protein]:malonyl-[acyl-carrier-protein] C-acyltransferase (decarboxylating) (rxn05345_c0), EC 2.3.1.180
   H+ + Dodecanoyl-ACP + Malonyl-acyl-carrierprotein- -> CO2 + 3-oxotetradecanoyl-acp + ACP  (cytosol)
   Genes: CP118969_1_1143 or CP118969_1_1276 or CP118969_1_1733 or CP118969_1_1752 or CP118969_1_1753 or CP118969_1_1756
   KEGG R04726; MetaNetX MNXR109082

19. (3R)-3-Hydroxytetradecanoyl-[acyl-carrier-protein]:NADP+ oxidoreductase (rxn05342_c0), EC 2.3.1.85, 2.3.1.86
   NADP + HMA <-> H+ + NADPH + 3-oxotetradecanoyl-acp  (cytosol)
   Genes: CP118969_1_1143 or CP118969_1_1276 or CP118969_1_1753
   KEGG R04566; MetaNetX MNXR94944

20. hexanoyl-[acyl-carrier protein]:malonyl-[acyl-carrier-protein] C-acyltransferase (decarboxylating) (rxn05350_c0), EC 2.3.1.180
   H+ + Hexanoyl-ACP + Malonyl-acyl-carrierprotein- -> CO2 + 3-oxooctanoyl-acp + ACP  (cytosol)
   Genes: CP118969_1_1143 or CP118969_1_1276 or CP118969_1_1733 or CP118969_1_1752 or CP118969_1_1753 or CP118969_1_1756
   KEGG R04957; MetaNetX MNXR109248

21. (3R)-3-Hydroxyoctanoyl-[acyl-carrier-protein]:NADP+ oxidoreductase (rxn05341_c0), EC 2.3.1.85, 2.3.1.86
   NADP + (R)-3-Hydroxyoctanoyl-[acyl-carrier protein] <-> H+ + NADPH + 3-oxooctanoyl-acp  (cytosol)
   Genes: CP118969_1_1143 or CP118969_1_1276 or CP118969_1_1753
   KEGG R04536; MetaNetX MNXR94953

22. Dodecanoyl-[acyl-carrier protein]:malonyl-CoA C-acyltransferase(decarboxylating, oxoacyl- and enoyl-reducing) (rxn05324_c0), EC 2.3.1.85, 2.3.1.86
   H+ + NADH + (2E)-Dodecenoyl-[acp] -> NAD + Dodecanoyl-ACP  (cytosol)
   Genes: CP118969_1_1143 or CP118969_1_1276 or CP118969_1_1947
   KEGG R04724; MetaNetX MNXR109080

23. Dodecanoyl-[acyl-carrier-protein] hydrolase (rxn06556_c0), EC 3.1.2.21
   H2O + Dodecanoyl-ACP -> H+ + ACP + ddca  (cytosol)
   Genes: CP118969_1_105 or CP118969_1_1143 or CP118969_1_1677 or CP118969_1_1701 or CP118969_1_2240
   KEGG R04014; MetaNetX MNXR108591

24. (3R)-3-Hydroxybutanoyl-[acyl-carrier-protein] hydro-lyase (rxn05330_c0), EC 2.3.1.85, 2.3.1.86
   D-3-Hydroxyhexanoyl-[acp] <-> H2O + (2E)-Hexenoyl-[acp]  (cytosol)
   Genes: CP118969_1_1143 or CP118969_1_1276 or CP118969_1_1733 or CP118969_1_1750 or CP118969_1_1753 or CP118969_1_1948
   KEGG R04954; MetaNetX MNXR94887

25. Hexanoyl-[acyl-carrier protein]:malonyl-CoA C-acyltransferase(decarboxylating, oxoacyl- and enoyl-reducing) (rxn05326_c0), EC 2.3.1.85, 2.3.1.86
   H+ + NADH + (2E)-Hexenoyl-[acp] -> NAD + Hexanoyl-ACP  (cytosol)
   Genes: CP118969_1_1143 or CP118969_1_1276 or CP118969_1_1947
   KEGG R04955; MetaNetX MNXR109246

26. Hexanoyl-[acyl-carrier protein]:oxoacyl- and enoyl-reducing and thioester-hydrolysing) (rxn05357_c0), EC 2.3.1.85, 2.3.1.86
   H+ + NADPH + (2E)-Hexenoyl-[acp] -> NADP + Hexanoyl-ACP  (cytosol)
   Genes: CP118969_1_1143 or CP118969_1_1276 or CP118969_1_1947
   KEGG R04956; MetaNetX MNXR109247

27. (3R)-3-Hydroxypalmitoyl-[acyl-carrier-protein] hydro-lyase (rxn05332_c0), EC 2.3.1.85, 2.3.1.86
   R-3-hydroxypalmitoyl-acyl-carrierprotein- <-> H2O + (2E)-Hexadecenoyl-[acp]  (cytosol)
   Genes: CP118969_1_1143 or CP118969_1_1276 or CP118969_1_1733 or CP118969_1_1750 or CP118969_1_1753 or CP118969_1_1948
   KEGG R04544; MetaNetX MNXR94881

28. Hexadecanoyl-[acyl-carrier protein]:malonyl-CoA C-acyltransferase(decarboxylating, oxoacyl- and enoyl-reducing) (rxn05328_c0), EC 2.3.1.85, 2.3.1.86
   H+ + NADH + (2E)-Hexadecenoyl-[acp] -> NAD + hexadecanoyl-acp  (cytosol)
   Genes: CP118969_1_1143 or CP118969_1_1276 or CP118969_1_1947
   KEGG R04969; MetaNetX MNXR109258

29. Hexadecanoyl-[acyl-carrier protein:malonyl-CoA C-acyltransferase(decarboxylating, oxoacyl- and enoyl-reducing and thioester-hydrolysing) (rxn05354_c0), EC 2.3.1.85, 2.3.1.86
   H+ + NADPH + (2E)-Hexadecenoyl-[acp] -> NADP + hexadecanoyl-acp  (cytosol)
   Genes: CP118969_1_1143 or CP118969_1_1276 or CP118969_1_1947
   KEGG R04970; MetaNetX MNXR109259

30. (3R)-3-Hydroxybutanoyl-[acyl-carrier-protein] hydro-lyase (rxn05334_c0), EC 2.3.1.85, 2.3.1.86
   (R)-3-Hydroxyoctanoyl-[acyl-carrier protein] -> H2O + (2E)-Octenoyl-[acp]  (cytosol)
   Genes: CP118969_1_1143 or CP118969_1_1276 or CP118969_1_1733 or CP118969_1_1750 or CP118969_1_1753 or CP118969_1_1948
   KEGG R04537; MetaNetX MNXR94888

31. Octanoyl-[acyl-carrier protein]:malonyl-CoA C-acyltransferase(decarboxylating, oxoacyl- and enoyl-reducing) (rxn05325_c0), EC 2.3.1.85, 2.3.1.86
   H+ + NADH + (2E)-Octenoyl-[acp] -> NAD + Octanoyl-ACP  (cytosol)
   Genes: CP118969_1_1143 or CP118969_1_1276 or CP118969_1_1947
   KEGG R04958; MetaNetX MNXR109249

32. fatty-acyl-ACP hydrolase (rxn08438_c0), EC 3.1.2.14
   H2O + Octanoyl-ACP -> H+ + ACP + octanoate  (cytosol)
   KEGG R08157; MetaNetX MNXR111734

33. Octanoyl-[acyl-carrier protein]:malonyl-CoA C-acyltransferase(decarboxylating, oxoacyl- and enoyl-reducing and thioester-hydrolysing) (rxn05352_c0), EC 2.3.1.85, 2.3.1.86
   H+ + NADPH + (2E)-Octenoyl-[acp] -> NADP + Octanoyl-ACP  (cytosol)
   Genes: CP118969_1_1143 or CP118969_1_1276 or CP118969_1_1947
   KEGG R04959; MetaNetX MNXR109250

34. (3R)-3-Hydroxypalmitoyl-[acyl-carrier-protein] hydro-lyase (rxn05335_c0), EC 2.3.1.85, 2.3.1.86
   HMA <-> H2O + (2E)-Tetradecenoyl-[acp]  (cytosol)
   Genes: CP118969_1_1143 or CP118969_1_1276 or CP118969_1_1733 or CP118969_1_1750 or CP118969_1_1753 or CP118969_1_1948
   KEGG R04568; MetaNetX MNXR94879

35. Tetradecanoyl-[acyl-carrier protein]:malonyl-CoA C-acyltransferase(decarboxylating, oxoacyl- and enoyl-reducing) (rxn05323_c0), EC 2.3.1.85, 2.3.1.86
   H+ + NADH + (2E)-Tetradecenoyl-[acp] -> NAD + Myristoyl-ACP  (cytosol)
   Genes: CP118969_1_1143 or CP118969_1_1276 or CP118969_1_1947
   KEGG R04966; MetaNetX MNXR109255

36. fatty-acyl-ACP hydrolase (rxn08434_c0), EC 3.1.2.14
   H2O + Myristoyl-ACP -> H+ + ACP + Myristic acid  (cytosol)
   KEGG R08159; MetaNetX MNXR111736

37. Tetradecanoyl-[acyl-carrier protein]:malonyl-CoA C-acyltransferase(decarboxylating, oxoacyl- and enoyl-reducing and thioester-hydrolysing) (rxn05351_c0), EC 2.3.1.85, 2.3.1.86
   H+ + NADPH + (2E)-Tetradecenoyl-[acp] -> NADP + Myristoyl-ACP  (cytosol)
   Genes: CP118969_1_1143 or CP118969_1_1276 or CP118969_1_1947
   KEGG R04967; MetaNetX MNXR109256

38. Dodecanoyl-[acyl-carrier protein]: malonyl-CoA C-acyltransferase(decarboxylating, oxoacyl- and enoyl-reducing and thioester-hydrolysing) (rxn05355_c0), EC 2.3.1.85, 2.3.1.86
   H+ + NADPH + (2E)-Dodecenoyl-[acp] -> NADP + Dodecanoyl-ACP  (cytosol)
   Genes: CP118969_1_1143 or CP118969_1_1276 or CP118969_1_1947
   KEGG R04725; MetaNetX MNXR109081

39. fatty-acyl-ACP hydrolase (rxn09456_c0), EC 3.1.2.14
   H2O + Octadecanoyl-ACP -> H+ + ACP + ocdca  (cytosol)

40. RXN-9548 (rxn34724_c0), EC 3.1.2.14
   H2O + Stearoyl-[acyl-carrier protein] -> H+ + ACP + ocdca  (cytosol)

Genes: CP118969_1_1143, CP118969_1_1276, CP118969_1_1947, CP118969_1_1733, CP118969_1_1750, CP118969_1_1753, CP118969_1_1948, CP118969_1_1752, CP118969_1_1756, CP118969_1_1754, CP118969_1_105, CP118969_1_1677, CP118969_1_1701, CP118969_1_2240